Galactose metabolism in Brachyspira pilosicoli P43/6/78
Subsystem of KBase model GCF_000325665.1, a genome-scale metabolic model of Brachyspira pilosicoli P43/6/78. It holds 9 reactions and 10 genes.
The model file names no subsystems; reactions are grouped by the subsystem or pathway that their identifiers have in BiGG, VMH, KEGG or MetaCyc, so a group may be only a fragment of its pathway.

1. ATP:D-tagatose-6-phosphate 1-phosphotransferase (rxn02314_c0), EC 2.7.1.11, 2.7.1.144, 2.7.1.56
   ATP + D-Tagatose 6-phosphate <-> ADP + H+ + D-Tagatose 1,6-biphosphate  (cytosol)
   Genes: BPP43_RS08870 or BPP43_RS09970

2. UDPglucose 4-epimerase (rxn00214_c0), EC 5.1.3.2
   UDP-glucose <-> UDP-galactose  (cytosol)
   Genes: BPP43_RS00825

3. UTP:alpha-D-galactose-1-phosphate uridylyltransferase (rxn00355_c0), EC 2.7.7.10
   UTP + D-Galactose 1-phosphate <-> PPi + UDP-galactose  (cytosol)
   Genes: BPP43_RS10760 and BPP43_RS02460

4. a-galactosidase (stachyose) (rxn02596_c0), EC 3.2.1.22
   H2O + Stachyose -> Galactose + Melitose  (cytosol)
   Genes: BPP43_RS01690 and BPP43_RS01570

5. melibiose galactohydrolase (rxn00817_c0), EC 3.2.1.22
   H2O + Melibiose <-> D-Glucose + Galactose  (cytosol)
   Genes: BPP43_RS01570 and BPP43_RS01690

6. ATP:D-galactose 1-phosphotransferase (rxn00808_c0), EC 2.7.1.6
   ATP + Galactose <-> ADP + H+ + D-Galactose 1-phosphate  (cytosol)
   Genes: BPP43_RS02280 and BPP43_RS07860

7. Raffinose galactohydrolase (rxn00818_c0), EC 3.2.1.22
   H2O + Melitose -> Sucrose + Galactose  (cytosol)
   Genes: BPP43_RS01570 and BPP43_RS01690

8. Raffinose fructohydrolase (rxn01737_c0), EC 3.2.1.26
   H2O + Melitose -> D-Fructose + Melibiose  (cytosol)
   Genes: BPP43_RS09665

9. rxn03838 (rxn03838_c0), EC 3.2.1.22
   H2O + Manninotriose -> Galactose + Melibiose  (cytosol)
   Genes: BPP43_RS01690 and BPP43_RS01570

Genes: BPP43_RS08870, BPP43_RS09970, BPP43_RS00825, BPP43_RS01570, BPP43_RS01690, BPP43_RS10760, BPP43_RS02460, BPP43_RS09665, BPP43_RS02280, BPP43_RS07860